Fatty acid synthesis in Prevotella timonensis CRIS 5C B1
Subsystem of AGORA2 Prevotella timonensis CRIS 5C B1, a genome-scale metabolic model of Prevotella timonensis CRIS 5C B1, version 2.01. It holds 102 reactions and 6 genes.
Reactions are grouped by the subsystem they have in other AGORA2 strains.

1. enoyl-[acyl-carrier-protein] reductase (NADH) (n-C10:0) (EAR100x), EC 1.3.1.9
   H+ + NADH + trans-Dec-2-enoyl-[acyl-carrier protein] => Decanoyl-ACP (n-C10:0ACP) + NAD+  (cytoplasm)
   Genes: g.2933.peg.2142

2. 3-oxoacyl-[acyl-carrier-protein] synthase (n-C12:0) (3OAS120), EC 2.3.1.41
   Decanoyl-ACP (n-C10:0ACP) + H+ + Malonyl-[acyl-carrier protein] => 3-Oxododecanoyl-[acyl-carrier protein] + acyl carrier protein + CO2  (cytoplasm)
   Genes: g.2933.peg.641 and g.2933.peg.194

3. 3-oxoacyl-[acyl-carrier-protein] reductase (n-C12:0) (3OAR120), EC 1.1.1.100
   3-Oxododecanoyl-[acyl-carrier protein] + H+ + NADPH <=> (R)-3-Hydroxydodecanoyl-[acyl-carrier protein] + NADP+  (cytoplasm)
   Genes: g.2933.peg.1783

4. Fatty-acyl-ACP synthase (n-C14:0ACP), reversed (FAS140ACPrev)
   acyl carrier protein + CO2 + H2O + Myristoyl-ACP (n-C14:0ACP) + 2 NADP+ => Dodecanoyl-ACP (n-C12:0ACP) + 3 H+ + Malonyl-[acyl-carrier protein] + 2 NADPH  (cytoplasm)

5. 3-oxoacyl-[acyl-carrier-protein] synthase (n-C14:0) (3OAS140), EC 2.3.1.41
   Dodecanoyl-ACP (n-C12:0ACP) + H+ + Malonyl-[acyl-carrier protein] => 3-Oxotetradecanoyl-[acyl-carrier protein] + acyl carrier protein + CO2  (cytoplasm)
   Genes: g.2933.peg.641 and g.2933.peg.194

6. 3-oxoacyl-[acyl-carrier-protein] reductase (n-C14:0) (3OAR140), EC 1.1.1.100
   3-Oxotetradecanoyl-[acyl-carrier protein] + H+ + NADPH <=> (R)-3-Hydroxytetradecanoyl-[acyl-carrier protein] + NADP+  (cytoplasm)
   Genes: g.2933.peg.1783

7. 3-oxoacyl-[acyl-carrier-protein] synthase (n-C10:0) (3OAS100), EC 2.3.1.41
   H+ + Malonyl-[acyl-carrier protein] + Octanoyl-ACP (n-C8:0ACP) => 3-Oxodecanoyl-[acyl-carrier protein] + acyl carrier protein + CO2  (cytoplasm)
   Genes: g.2933.peg.194 and g.2933.peg.641

8. 3-oxoacyl-[acyl-carrier-protein] reductase (n-C10:0) (3OAR100), EC 1.1.1.100
   3-Oxodecanoyl-[acyl-carrier protein] + H+ + NADPH <=> (R)-3-Hydroxydecanoyl-[acyl-carrier protein] + NADP+  (cytoplasm)
   Genes: g.2933.peg.1783

9. 10-methyl-undecanoyl-ACPmalonyl-[acyl-carrier-protein] C-acyltransferase (decarboxylating) (3OAS10M11), EC 2.3.1.41
   10-methyl-undecanoyl-ACP + H+ + Malonyl-[acyl-carrier protein] => 12-methyl-3-oxo-tridecanoyl-ACP + acyl carrier protein + CO2  (cytoplasm)
   Genes: g.2933.peg.641 and g.2933.peg.194

10. 12-methyl-3-oxo-tridecanoyl-ACPNADP+ oxidoreductase (3OAR12M13), EC 1.1.1.100
   12-methyl-3-oxo-tridecanoyl-ACP + H+ + NADPH <=> 12-methyl-3-hydroxy-tridecanoyl-ACP + NADP+  (cytoplasm)
   Genes: g.2933.peg.1783

11. 10-methyl-dodecanoyl-ACPmalonyl-[acyl-carrier-protein] C-acyltransferase (decarboxylating) (3OAS10M12), EC 2.3.1.41
   10-methyl-dodecanoyl-ACP + H+ + Malonyl-[acyl-carrier protein] => 12-methyl-3-oxo-tetra-decanoyl-ACP + acyl carrier protein + CO2  (cytoplasm)
   Genes: g.2933.peg.194 and g.2933.peg.641

12. 12-methyl-3-oxo-tetra-decanoyl-ACPNADP+ oxidoreductase (3OAR12M14), EC 1.1.1.100
   12-methyl-3-oxo-tetra-decanoyl-ACP + H+ + NADPH <=> 12-methyl-3-hydroxy-tetra-decanoyl-ACP + NADP+  (cytoplasm)
   Genes: g.2933.peg.1783

13. 12-methyl-3-hydroxy-tetra-decanoyl-ACP hydro-lyase (3HAD12M14), EC 4.2.1.59
   12-methyl-3-hydroxy-tetra-decanoyl-ACP => 12-methyl-trans-tetra-dec-2-enoyl-ACP + H2O  (cytoplasm)

14. 12-methyl-trans-tetra-dec-2-enoyl-ACPNAD+ oxidoreductase (A-specific) (EAR12M14x), EC 1.3.1.9
   12-methyl-trans-tetra-dec-2-enoyl-ACP + H+ + NADH => 12-methyl-tetra-decanoyl-ACP + NAD+  (cytoplasm)
   Genes: g.2933.peg.2142

15. 12-methyl-tetra-decanoyl-ACPmalonyl-[acyl-carrier-protein] C-acyltransferase (decarboxylating) (3OAS12M14), EC 2.3.1.41
   12-methyl-tetra-decanoyl-ACP + H+ + Malonyl-[acyl-carrier protein] => 14-methyl-3-oxo-hexa-decanoyl-ACP + acyl carrier protein + CO2  (cytoplasm)
   Genes: g.2933.peg.194 and g.2933.peg.641

16. 14-methyl-3-oxo-hexa-decanoyl-ACPNADP+ oxidoreductase (3OAR14M16), EC 1.1.1.100
   14-methyl-3-oxo-hexa-decanoyl-ACP + H+ + NADPH <=> 14-methyl-3-hydroxy-hexa-decanoyl-ACP + NADP+  (cytoplasm)
   Genes: g.2933.peg.1783

17. 14-methyl-3-hydroxy-hexa-decanoyl-ACP hydro-lyase (3HAD14M16), EC 4.2.1.59
   14-methyl-3-hydroxy-hexa-decanoyl-ACP => 14-methyl-trans-hexa-dec-2-enoyl-ACP + H2O  (cytoplasm)

18. 14-methyl-trans-hexa-dec-2-enoyl-ACPNAD+ oxidoreductase (A-specific) (EAR14M16x), EC 1.3.1.9
   14-methyl-trans-hexa-dec-2-enoyl-ACP + H+ + NADH => 14-methyl-hexa-decanoyl-ACP + NAD+  (cytoplasm)
   Genes: g.2933.peg.2142

19. 11-methyl-dodecanoyl-ACPmalonyl-[acyl-carrier-protein] C-acyltransferase (decarboxylating) (3OAS11M12), EC 2.3.1.41
   11-methyl-dodecanoyl-ACP + H+ + Malonyl-[acyl-carrier protein] => 13-methyl-3-oxo-tetra-decanoyl-ACP + acyl carrier protein + CO2  (cytoplasm)
   Genes: g.2933.peg.194 and g.2933.peg.641

20. 13-methyl-3-oxo-tetra-decanoyl-ACPNADP+ oxidoreductase (3OAR13M14), EC 1.1.1.100
   13-methyl-3-oxo-tetra-decanoyl-ACP + H+ + NADPH <=> 13-methyl-3-hydroxy-tetra-decanoyl-ACP + NADP+  (cytoplasm)
   Genes: g.2933.peg.1783

21. 13-methyl-3-hydroxy-tetra-decanoyl-ACP hydro-lyase (3HAD13M14), EC 4.2.1.59
   13-methyl-3-hydroxy-tetra-decanoyl-ACP => 13-methyl-trans-tetra-dec-2-enoyl-ACP + H2O  (cytoplasm)

22. 13-methyl-trans-tetra-dec-2-enoyl-ACPNAD+ oxidoreductase (A-specific) (EAR13M14x), EC 1.3.1.9
   13-methyl-trans-tetra-dec-2-enoyl-ACP + H+ + NADH => 13-methyl-tetra-decanoyl-ACP + NAD+  (cytoplasm)
   Genes: g.2933.peg.2142

23. 13-methyl-tetra-decanoyl-ACPmalonyl-[acyl-carrier-protein] C-acyltransferase (decarboxylating) (3OAS13M14), EC 2.3.1.41
   13-methyl-tetra-decanoyl-ACP + H+ + Malonyl-[acyl-carrier protein] => 15-methyl-3-oxo-hexa-decanoyl-ACP + acyl carrier protein + CO2  (cytoplasm)
   Genes: g.2933.peg.641 and g.2933.peg.194

24. 15-methyl-3-oxo-hexa-decanoyl-ACPNADP+ oxidoreductase (3OAR15M16), EC 1.1.1.100
   15-methyl-3-oxo-hexa-decanoyl-ACP + H+ + NADPH <=> 15-methyl-3-hydroxy-hexa-decanoyl-ACP + NADP+  (cytoplasm)
   Genes: g.2933.peg.1783

25. 15-methyl-3-hydroxy-hexa-decanoyl-ACP hydro-lyase (3HAD15M16), EC 4.2.1.59
   15-methyl-3-hydroxy-hexa-decanoyl-ACP => 15-methyl-trans-hexa-dec-2-enoyl-ACP + H2O  (cytoplasm)

26. 15-methyl-trans-hexa-dec-2-enoyl-ACPNAD+ oxidoreductase (A-specific) (EAR15M16x), EC 1.3.1.9
   15-methyl-trans-hexa-dec-2-enoyl-ACP + H+ + NADH => 15-methyl-hexa-decanoyl-ACP + NAD+  (cytoplasm)
   Genes: g.2933.peg.2142

27. 12-methyl-tridecanoyl-ACPmalonyl-[acyl-carrier-protein] C-acyltransferase (decarboxylating) (3OAS12M13), EC 2.3.1.41
   12-methyl-tridecanoyl-ACP + H+ + Malonyl-[acyl-carrier protein] => 14-methyl-3-oxo-pentadecanoyl-ACP + acyl carrier protein + CO2  (cytoplasm)
   Genes: g.2933.peg.194 and g.2933.peg.641

28. 14-methyl-3-oxo-pentadecanoyl-ACPNADP+ oxidoreductase (3OAR14M15), EC 1.1.1.100
   14-methyl-3-oxo-pentadecanoyl-ACP + H+ + NADPH <=> 14-methyl-3-hydroxy-pentadecanoyl-ACP + NADP+  (cytoplasm)
   Genes: g.2933.peg.1783

29. 3-oxoacyl-[acyl-carrier-protein] synthase (n-C16:0) (3OAS160), EC 2.3.1.41
   H+ + Malonyl-[acyl-carrier protein] + Myristoyl-ACP (n-C14:0ACP) => 3-Oxohexadecanoyl-[acyl-carrier protein] + acyl carrier protein + CO2  (cytoplasm)
   Genes: g.2933.peg.641 and g.2933.peg.194

30. 3-oxoacyl-[acyl-carrier-protein] reductase (n-C16:0) (3OAR160), EC 1.1.1.100
   3-Oxohexadecanoyl-[acyl-carrier protein] + H+ + NADPH <=> R-3-hydroxypalmitoyl-[acyl-carrier protein] + NADP+  (cytoplasm)
   Genes: g.2933.peg.1783

31. 3-oxoacyl-[acyl-carrier-protein] synthase (n-C18:0) (3OAS180), EC 2.3.1.41
   H+ + Malonyl-[acyl-carrier protein] + Palmitoyl-ACP (n-C16:0ACP) => 3-Oxooctadecanoyl-[acyl-carrier protein] + acyl carrier protein + CO2  (cytoplasm)
   Genes: g.2933.peg.641 and g.2933.peg.194

32. 3-oxoacyl-[acyl-carrier-protein] reductase (n-C18:0) (3OAR180), EC 1.1.1.100
   3-Oxooctadecanoyl-[acyl-carrier protein] + H+ + NADPH <=> (R)-3-Hydroxyoctadecanoyl-[acyl-carrier protein] + NADP+  (cytoplasm)
   Genes: g.2933.peg.1783

33. 2-methylpropionyl-ACPmalonyl-[acyl-carrier-protein] C-acyltransferase (decarboxylating) (3OAS2M3), EC 2.3.1.41
   2-methylpropionyl-ACP,isobutyryl-ACP + H+ + Malonyl-[acyl-carrier protein] => 4-methyl-3-oxo-pentanoyl-ACP + acyl carrier protein + CO2  (cytoplasm)
   Genes: g.2933.peg.641 and g.2933.peg.194

34. 4-methyl-3-oxo-pentanoyl-ACPNADP+ oxidoreductase (3OAR4M5), EC 1.1.1.100
   4-methyl-3-oxo-pentanoyl-ACP + H+ + NADPH <=> 4-methyl-3-hydroxy-pentanoyl-ACP + NADP+  (cytoplasm)
   Genes: g.2933.peg.1783

35. 3-methylbutanoyl-ACPmalonyl-[acyl-carrier-protein] C-acyltransferase (decarboxylating) (3OAS3M4), EC 2.3.1.41
   3-methylbutanoyl-ACP,isovaleryl-ACP + H+ + Malonyl-[acyl-carrier protein] => 5-methyl-3-oxo-hexanoyl-ACP + acyl carrier protein + CO2  (cytoplasm)
   Genes: g.2933.peg.641 and g.2933.peg.194

36. 5-methyl-3-oxo-hexanoyl-ACPNADP+ oxidoreductase (3OAR5M6), EC 1.1.1.100
   5-methyl-3-oxo-hexanoyl-ACP + H+ + NADPH <=> 5-methyl-3-hydroxy-hexanoyl-ACP + NADP+  (cytoplasm)
   Genes: g.2933.peg.1783

37. 5-methyl-3-hydroxy-hexanoyl-ACP hydro-lyase (3HAD5M6), EC 4.2.1.59
   5-methyl-3-hydroxy-hexanoyl-ACP => 5-methyl-trans-hex-2-enoyl-ACP + H2O  (cytoplasm)

38. 5-methyl-trans-hex-2-enoyl-ACPNAD+ oxidoreductase (A-specific) (EAR5M6x), EC 1.3.1.9
   5-methyl-trans-hex-2-enoyl-ACP + H+ + NADH => 5-methyl-hexanoyl-ACP + NAD+  (cytoplasm)
   Genes: g.2933.peg.2142

39. 5-methyl-hexanoyl-ACPmalonyl-[acyl-carrier-protein] C-acyltransferase (decarboxylating) (3OAS5M6), EC 2.3.1.41
   5-methyl-hexanoyl-ACP + H+ + Malonyl-[acyl-carrier protein] => 7-methyl-3-oxo-octanoyl-ACP + acyl carrier protein + CO2  (cytoplasm)
   Genes: g.2933.peg.194 and g.2933.peg.641

40. 7-methyl-3-oxo-octanoyl-ACPNADP+ oxidoreductase (3OAR7M8), EC 1.1.1.100
   7-methyl-3-oxo-octanoyl-ACP + H+ + NADPH <=> 7-methyl-3-hydroxy-octanoyl-ACP + NADP+  (cytoplasm)
   Genes: g.2933.peg.1783

41. 7-methyl-3-hydroxy-octanoyl-ACP hydro-lyase (3HAD7M8), EC 4.2.1.59
   7-methyl-3-hydroxy-octanoyl-ACP => 7-methyl-trans-oct-2-enoyl-ACP + H2O  (cytoplasm)

42. 7-methyl-trans-oct-2-enoyl-ACPNAD+ oxidoreductase (A-specific) (EAR7M8x), EC 1.3.1.9
   7-methyl-trans-oct-2-enoyl-ACP + H+ + NADH => 7-methyl-octanoyl-ACP + NAD+  (cytoplasm)
   Genes: g.2933.peg.2142

43. 7-methyl-octanoyl-ACPmalonyl-[acyl-carrier-protein] C-acyltransferase (decarboxylating) (3OAS7M8), EC 2.3.1.41
   7-methyl-octanoyl-ACP + H+ + Malonyl-[acyl-carrier protein] => 9-methyl-3-oxo-decanoyl-ACP + acyl carrier protein + CO2  (cytoplasm)
   Genes: g.2933.peg.194 and g.2933.peg.641

44. 9-methyl-3-oxo-decanoyl-ACPNADP+ oxidoreductase (3OAR9M10), EC 1.1.1.100
   9-methyl-3-oxo-decanoyl-ACP + H+ + NADPH <=> 9-methyl-3-hydroxy-decanoyl-ACP + NADP+  (cytoplasm)
   Genes: g.2933.peg.1783

45. 9-methyl-3-hydroxy-decanoyl-ACP hydro-lyase (3HAD9M10), EC 4.2.1.59
   9-methyl-3-hydroxy-decanoyl-ACP => 9-methyl-trans-dec-2-enoyl-ACP + H2O  (cytoplasm)

46. 9-methyl-trans-dec-2-enoyl-ACPNAD+ oxidoreductase (A-specific) (EAR9M10x), EC 1.3.1.9
   9-methyl-trans-dec-2-enoyl-ACP + H+ + NADH => 9-methyl-decanoyl-ACP + NAD+  (cytoplasm)
   Genes: g.2933.peg.2142

47. 9-methyl-decanoyl-ACPmalonyl-[acyl-carrier-protein] C-acyltransferase (decarboxylating) (3OAS9M10), EC 2.3.1.41
   9-methyl-decanoyl-ACP + H+ + Malonyl-[acyl-carrier protein] => 11-methyl-3-oxo-dodecanoyl-ACP + acyl carrier protein + CO2  (cytoplasm)
   Genes: g.2933.peg.194 and g.2933.peg.641

48. 11-methyl-3-oxo-dodecanoyl-ACPNADP+ oxidoreductase (3OAR11M12), EC 1.1.1.100
   11-methyl-3-oxo-dodecanoyl-ACP + H+ + NADPH <=> 11-methyl-3-hydroxy-dodecanoyl-ACP + NADP+  (cytoplasm)
   Genes: g.2933.peg.1783

49. 11-methyl-3-hydroxy-dodecanoyl-ACP hydro-lyase (3HAD11M12), EC 4.2.1.59
   11-methyl-3-hydroxy-dodecanoyl-ACP => 11-methyl-trans-dodec-2-enoyl-ACP + H2O  (cytoplasm)

50. 11-methyl-trans-dodec-2-enoyl-ACPNAD+ oxidoreductase (A-specific) (EAR11M12x), EC 1.3.1.9
   11-methyl-trans-dodec-2-enoyl-ACP + H+ + NADH => 11-methyl-dodecanoyl-ACP + NAD+  (cytoplasm)
   Genes: g.2933.peg.2142

51. 4-methyl-3-oxo-hexanoyl-ACPmalonyl-[acyl-carrier-protein] C-acyltransferase (decarboxylating) (3OAS4M3O6), EC 2.3.1.41
   2-methylbutanoyl-ACP,2-methylbutyryl-ACP + H+ + Malonyl-[acyl-carrier protein] => 4-methyl-3-oxo-hexanoyl-ACP + acyl carrier protein + CO2  (cytoplasm)
   Genes: g.2933.peg.194 and g.2933.peg.641

52. 4-methyl-3-oxo-hexanoyl-ACPNADP+ oxidoreductase (3OAR4M6), EC 1.1.1.100
   4-methyl-3-oxo-hexanoyl-ACP + H+ + NADPH <=> 4-methyl-3-hydroxy-hexanoyl-ACP + NADP+  (cytoplasm)
   Genes: g.2933.peg.1783

53. 4-methyl-3-hydroxy-hexanoyl-ACP hydro-lyase (3HAD4M6), EC 4.2.1.59
   4-methyl-3-hydroxy-hexanoyl-ACP => 4-methyl-trans-hex-2-enoyl-ACP + H2O  (cytoplasm)

54. 4-methyl-trans-hex-2-enoyl-ACPNAD+ oxidoreductase (A-specific) (EAR4M6x), EC 1.3.1.9
   4-methyl-trans-hex-2-enoyl-ACP + H+ + NADH => 4-methyl-hexanoyl-ACP + NAD+  (cytoplasm)
   Genes: g.2933.peg.2142

55. 4-methyl-hexanoyl-ACPmalonyl-[acyl-carrier-protein] C-acyltransferase (decarboxylating) (3OAS4M6), EC 2.3.1.41
   4-methyl-hexanoyl-ACP + H+ + Malonyl-[acyl-carrier protein] => 6-methyl-3-oxo-octanoyl-ACP + acyl carrier protein + CO2  (cytoplasm)
   Genes: g.2933.peg.194 and g.2933.peg.641

56. 6-methyl-3-oxo-octanoyl-ACPNADP+ oxidoreductase (3OAR6M8), EC 1.1.1.100
   6-methyl-3-oxo-octanoyl-ACP + H+ + NADPH <=> 6-methyl-3-hydroxy-octanoyl-ACP + NADP+  (cytoplasm)
   Genes: g.2933.peg.1783

57. 6-methyl-3-hydroxy-octanoyl-ACP hydro-lyase (3HAD6M8), EC 4.2.1.59
   6-methyl-3-hydroxy-octanoyl-ACP => 6-methyl-trans-oct-2-enoyl-ACP + H2O  (cytoplasm)

58. 6-methyl-trans-oct-2-enoyl-ACPNAD+ oxidoreductase (A-specific) (EAR6M8x), EC 1.3.1.9
   6-methyl-trans-oct-2-enoyl-ACP + H+ + NADH => 6-methyl-octanoyl-ACP + NAD+  (cytoplasm)
   Genes: g.2933.peg.2142

59. 6-methyl-octanoyl-ACPmalonyl-[acyl-carrier-protein] C-acyltransferase (decarboxylating) (3OAS6M8), EC 2.3.1.41
   6-methyl-octanoyl-ACP + H+ + Malonyl-[acyl-carrier protein] => 8-methyl-3-oxo-decanoyl-ACP + acyl carrier protein + CO2  (cytoplasm)
   Genes: g.2933.peg.194 and g.2933.peg.641

60. 8-methyl-3-oxo-decanoyl-ACPNADP+ oxidoreductase (3OAR8M10), EC 1.1.1.100
   8-methyl-3-oxo-decanoyl-ACP + H+ + NADPH <=> 8-methyl-3-hydroxy-decanoyl-ACP + NADP+  (cytoplasm)
   Genes: g.2933.peg.1783

61. 8-methyl-3-hydroxy-decanoyl-ACP hydro-lyase (3HAD8M10), EC 4.2.1.59
   8-methyl-3-hydroxy-decanoyl-ACP => 8-methyl-trans-dec-2-enoyl-ACP + H2O  (cytoplasm)

62. 8-methyl-trans-dec-2-enoyl-ACPNAD+ oxidoreductase (A-specific) (EAR8M10x), EC 1.3.1.9
   8-methyl-trans-dec-2-enoyl-ACP + H+ + NADH => 8-methyl-decanoyl-ACP + NAD+  (cytoplasm)
   Genes: g.2933.peg.2142

63. 8-methyl-decanoyl-ACPmalonyl-[acyl-carrier-protein] C-acyltransferase (decarboxylating) (3OAS8M10), EC 2.3.1.41
   8-methyl-decanoyl-ACP + H+ + Malonyl-[acyl-carrier protein] => 10-methyl-3-oxo-dodecanoyl-ACP + acyl carrier protein + CO2  (cytoplasm)
   Genes: g.2933.peg.194 and g.2933.peg.641

64. 10-methyl-3-oxo-dodecanoyl-ACPNADP+ oxidoreductase (3OAR10M12), EC 1.1.1.100
   10-methyl-3-oxo-dodecanoyl-ACP + H+ + NADPH <=> 10-methyl-3-hydroxy-dodecanoyl-ACP + NADP+  (cytoplasm)
   Genes: g.2933.peg.1783

65. 10-methyl-3-hydroxy-dodecanoyl-ACP hydro-lyase (3HAD10M12), EC 4.2.1.59
   10-methyl-3-hydroxy-dodecanoyl-ACP => 10-methyl-trans-dodec-2-enoyl-ACP + H2O  (cytoplasm)

66. 10-methyl-trans-dodec-2-enoyl-ACPNAD+ oxidoreductase (A-specific) (EAR10M12x), EC 1.3.1.9
   10-methyl-trans-dodec-2-enoyl-ACP + H+ + NADH => 10-methyl-dodecanoyl-ACP + NAD+  (cytoplasm)
   Genes: g.2933.peg.2142

67. 4-methyl-pentanoyl-ACPmalonyl-[acyl-carrier-protein] C-acyltransferase (decarboxylating) (3OAS4M5), EC 2.3.1.41
   4-methyl-pentanoyl-ACP + H+ + Malonyl-[acyl-carrier protein] => 6-methyl-3-oxo-heptanoyl-ACP + acyl carrier protein + CO2  (cytoplasm)
   Genes: g.2933.peg.194 and g.2933.peg.641

68. 6-methyl-3-oxo-heptanoyl-ACPNADP+ oxidoreductase (3OAR6M7), EC 1.1.1.100
   6-methyl-3-oxo-heptanoyl-ACP + H+ + NADPH <=> 6-methyl-3-hydroxy-heptanoyl-ACP + NADP+  (cytoplasm)
   Genes: g.2933.peg.1783

69. 3-oxoacyl-[acyl-carrier-protein] synthase (n-C6:0) (3OAS60), EC 2.3.1.41
   Butyryl-ACP (n-C4:0ACP) + H+ + Malonyl-[acyl-carrier protein] => 3-Oxohexanoyl-[acyl-carrier protein] + acyl carrier protein + CO2  (cytoplasm)
   Genes: g.2933.peg.194 and g.2933.peg.641

70. 3-oxoacyl-[acyl-carrier-protein] reductase (n-C6:0) (3OAR60), EC 1.1.1.100
   3-Oxohexanoyl-[acyl-carrier protein] + H+ + NADPH <=> (R)-3-Hydroxyhexanoyl-[acyl-carrier protein] + NADP+  (cytoplasm)
   Genes: g.2933.peg.1783

71. 6-methyl-heptanoyl-ACPmalonyl-[acyl-carrier-protein] C-acyltransferase (decarboxylating) (3OAS6M7), EC 2.3.1.41
   6-methyl-heptanoyl-ACP + H+ + Malonyl-[acyl-carrier protein] => 8-methyl-3-oxo-nonanoyl-ACP + acyl carrier protein + CO2  (cytoplasm)
   Genes: g.2933.peg.641 and g.2933.peg.194

72. 8-methyl-3-oxo-nonanoyl-ACPNADP+ oxidoreductase (3OAR8M9), EC 1.1.1.100
   8-methyl-3-oxo-nonanoyl-ACP + H+ + NADPH <=> 8-methyl-3-hydroxy-nonanoyl-ACP + NADP+  (cytoplasm)
   Genes: g.2933.peg.1783

73. 3-oxoacyl-[acyl-carrier-protein] synthase (n-C8:0) (3OAS80), EC 2.3.1.41
   H+ + Hexanoyl-ACP (n-C6:0ACP) + Malonyl-[acyl-carrier protein] => 3-Oxooctanoyl-[acyl-carrier protein] + acyl carrier protein + CO2  (cytoplasm)
   Genes: g.2933.peg.194 and g.2933.peg.641

74. 3-oxoacyl-[acyl-carrier-protein] reductase (n-C8:0) (3OAR80), EC 1.1.1.100
   3-Oxooctanoyl-[acyl-carrier protein] + H+ + NADPH <=> (R)-3-Hydroxyoctanoyl-[acyl-carrier protein] + NADP+  (cytoplasm)
   Genes: g.2933.peg.1783

75. 8-methyl-nonanoyl-ACPmalonyl-[acyl-carrier-protein] C-acyltransferase (decarboxylating) (3OAS8M9), EC 2.3.1.41
   8-methyl-nonanoyl-ACP + H+ + Malonyl-[acyl-carrier protein] => 10-methyl-3-oxo-undecanoyl-ACP + acyl carrier protein + CO2  (cytoplasm)
   Genes: g.2933.peg.641 and g.2933.peg.194

76. 10-methyl-3-oxo-undecanoyl-ACPNADP+ oxidoreductase (3OAR10M11), EC 1.1.1.100
   10-methyl-3-oxo-undecanoyl-ACP + H+ + NADPH <=> 10-methyl-3-hydroxy-undecanoyl-ACP + NADP+  (cytoplasm)
   Genes: g.2933.peg.1783

77. beta-ketoacyl-ACP synthase (KAS14), EC 2.3.1.41
   Acetyl-ACP + H+ + Malonyl-[acyl-carrier protein] => acyl carrier protein + Acetoacetyl-ACP + CO2  (cytoplasm)
   Genes: g.2933.peg.641 and g.2933.peg.194

78. 3-oxoacyl-[acyl-carrier-protein] reductase (n-C4:0) (3OAR40), EC 1.1.1.100
   Acetoacetyl-ACP + H+ + NADPH <=> (3R)-3-Hydroxyacyl-[acyl-carrier protein] + NADP+  (cytoplasm)
   Genes: g.2933.peg.1783

79. 10-methyl-trans-undec-2-enoyl-ACPNAD+ oxidoreductase (A-specific) (EAR10M11x), EC 1.3.1.9
   10-methyl-trans-undec-2-enoyl-ACP + H+ + NADH => 10-methyl-undecanoyl-ACP + NAD+  (cytoplasm)
   Genes: g.2933.peg.2142

80. enoyl-[acyl-carrier-protein] reductase (NADH) (n-C12:0) (EAR120x), EC 1.3.1.9
   H+ + NADH + trans-Dodec-2-enoyl-[acyl-carrier protein] => Dodecanoyl-ACP (n-C12:0ACP) + NAD+  (cytoplasm)
   Genes: g.2933.peg.2142

81. 12-methyl-trans-tridec-2-enoyl-ACPNAD+ oxidoreductase (A-specific) (EAR12M13x), EC 1.3.1.9
   12-methyl-trans-tridec-2-enoyl-ACP + H+ + NADH => 12-methyl-tridecanoyl-ACP + NAD+  (cytoplasm)
   Genes: g.2933.peg.2142

82. enoyl-[acyl-carrier-protein] reductase (NADH) (n-C14:0) (EAR140x), EC 1.3.1.9
   H+ + NADH + trans-Tetradec-2-enoyl-[acyl-carrier protein] => Myristoyl-ACP (n-C14:0ACP) + NAD+  (cytoplasm)
   Genes: g.2933.peg.2142

83. 14-methyl-trans-pentadec-2-enoyl-ACPNAD+ oxidoreductase (A-specific) (EAR14M15x), EC 1.3.1.9
   14-methyl-trans-pentadec-2-enoyl-ACP + H+ + NADH => 14-methyl-pentadecanoyl-ACP + NAD+  (cytoplasm)
   Genes: g.2933.peg.2142

84. enoyl-[acyl-carrier-protein] reductase (NADH) (n-C16:0) (EAR160x), EC 1.3.1.9
   H+ + NADH + trans-Hexadec-2-enoyl-[acyl-carrier protein] => NAD+ + Palmitoyl-ACP (n-C16:0ACP)  (cytoplasm)
   Genes: g.2933.peg.2142

85. enoyl-[acyl-carrier-protein] reductase (NADH) (n-C18:0) (EAR180x), EC 1.3.1.9
   H+ + NADH + trans-octadec-2-enoyl-[acyl-carrier protein] => NAD+ + Octadecanoyl-ACP (n-C18:0ACP)  (cytoplasm)
   Genes: g.2933.peg.2142

86. enoyl-[acyl-carrier-protein] reductase (NADH) (n-C4:0) (EAR40x), EC 1.3.1.9
   But-2-enoyl-[acyl-carrier protein] + H+ + NADH => Butyryl-ACP (n-C4:0ACP) + NAD+  (cytoplasm)
   Genes: g.2933.peg.2142

87. 4-methyl-trans-pent-2-enoyl-ACPNAD+ oxidoreductase (A-specific) (EAR4M5x), EC 1.3.1.9
   4-methyl-trans-pent-2-enoyl-ACP + H+ + NADH => 4-methyl-pentanoyl-ACP + NAD+  (cytoplasm)
   Genes: g.2933.peg.2142

88. enoyl-[acyl-carrier-protein] reductase (NADH) (n-C6:0) (EAR60x), EC 1.3.1.9
   H+ + NADH + trans-Hex-2-enoyl-[acyl-carrier protein] => Hexanoyl-ACP (n-C6:0ACP) + NAD+  (cytoplasm)
   Genes: g.2933.peg.2142

89. 6-methyl-trans-hept-2-enoyl-ACPNAD+ oxidoreductase (A-specific) (EAR6M7x), EC 1.3.1.9
   6-methyl-trans-hept-2-enoyl-ACP + H+ + NADH => 6-methyl-heptanoyl-ACP + NAD+  (cytoplasm)
   Genes: g.2933.peg.2142

90. enoyl-[acyl-carrier-protein] reductase (NADH) (n-C8:0) (EAR80x), EC 1.3.1.9
   H+ + NADH + trans-Oct-2-enoyl-[acyl-carrier protein] => NAD+ + Octanoyl-ACP (n-C8:0ACP)  (cytoplasm)
   Genes: g.2933.peg.2142

91. 8-methyl-trans-non-2-enoyl-ACPNAD+ oxidoreductase (A-specific) (EAR8M9x), EC 1.3.1.9
   8-methyl-trans-non-2-enoyl-ACP + H+ + NADH => 8-methyl-nonanoyl-ACP + NAD+  (cytoplasm)
   Genes: g.2933.peg.2142

92. fatty-acid--CoA ligase (tetradecanoate) (FACOAL140)
   ATP + CoA + tetradecanoate (n-C14:0) <=> AMP + Diphosphate + Tetradecanoyl-CoA (n-C14:0CoA)  (cytoplasm)
   Genes: g.2933.peg.712 or g.2933.peg.1915

93. C160 Fatty Acid Activation (FACOAL160i), EC 6.2.1.3
   ATP + CoA + Hexadecanoate (n-C16:0) => AMP + Palmitoyl-CoA (n-C16:0CoA) + Diphosphate  (cytoplasm)
   Genes: g.2933.peg.712 or g.2933.peg.1915

94. Fatty-Acid- Coenzyme A Ligase (Hexadecenoate) (FACOAL161)
   ATP + CoA + Hexadecenoate (n-C16:1) <=> AMP + Hexadecenoyl-CoA (n-C16:1CoA) + Diphosphate  (cytoplasm)
   Genes: g.2933.peg.1915 or g.2933.peg.712

95. C180 Fatty Acid Activation (FACOAL180i), EC 6.2.1.3
   ATP + CoA + octadecanoate (n-C18:0) => AMP + Diphosphate + Stearoyl-CoA (n-C18:0CoA)  (cytoplasm)
   Genes: g.2933.peg.712 or g.2933.peg.1915

96. C181 Fatty Acid Activation (FACOAL181i), EC 6.2.1.3
   ATP + CoA + octadecenoate (n-C18:1) => AMP + Octadecenoyl-CoA (n-C18:1CoA) + Diphosphate  (cytoplasm)
   Genes: g.2933.peg.1915 or g.2933.peg.712

97. fatty-acid--CoA ligase (ANTEISO15) (FACOALAI15), EC 6.2.1.3
   ATP + CoA + Fatty acid (Anteiso-C15:0) <=> fa4coa,Anteiso-C15:0 CoA Anteisopentadecanoyl-CoA + AMP + Diphosphate  (cytoplasm)
   Genes: g.2933.peg.1915 or g.2933.peg.712

98. fatty-acid--CoA ligase (ANTEISO17) (FACOALAI17), EC 6.2.1.3
   ATP + CoA + Fatty acid (Anteiso-C17:0) <=> fa12coa,Anteiso-C17:0 CoA Anteisoheptadecanoyl-CoA + AMP + Diphosphate  (cytoplasm)
   Genes: g.2933.peg.712 or g.2933.peg.1915

99. fatty-acid--CoA ligase (ISO14) (FACOALI14), EC 6.2.1.3
   ATP + CoA + Fatty acid (Iso-C14:0) <=> AMP + fa1coa,Iso-C14:0 CoA Isotetradecanoyl-CoA + Diphosphate  (cytoplasm)
   Genes: g.2933.peg.1915 or g.2933.peg.712

100. fatty-acid--CoA ligase (ISO15) (FACOALI15), EC 6.2.1.3
   ATP + CoA + Fatty acid (Iso-C15:0) <=> AMP + fa3coa,Iso-C15:0 CoA Isopentadecanoyl-CoA + Diphosphate  (cytoplasm)
   Genes: g.2933.peg.712 or g.2933.peg.1915

101. fatty-acid--CoA ligase (ISO16) (FACOALI16), EC 6.2.1.3
   ATP + CoA + Fatty acid (iso-C16:0) <=> AMP + fa6coa,Iso-C16:0 CoA Isohexadecanoyl-CoA + Diphosphate  (cytoplasm)
   Genes: g.2933.peg.712 or g.2933.peg.1915

102. fatty-acid--CoA ligase (ISO17) (FACOALI17), EC 6.2.1.3
   ATP + CoA + Fatty acid (Iso-C17:0) <=> AMP + fa11coa, Iso-C17:0 CoA Isoheptadecanoyl-CoA + Diphosphate  (cytoplasm)
   Genes: g.2933.peg.712 or g.2933.peg.1915